Cyanoamino acid metabolism - Stenotrophomonas sp. LM091
KEGG pathway slm00460
Organism: Stenotrophomonas sp. LM091 (Prokaryotes > Bacteria > other Gammaproteobacteria > Stenotrophomonas)
Derived from the reference map by orthology, which does not show that the pathway is active here.
Class: Metabolism > Metabolism of other amino acids

Reactions
L-Asparagine => L-Aspartate. L-Asparagine + H2O <=> L-Aspartate + Ammonia (R00485, EC 3.5.1.1). Catalysed by L-asparaginase: BIZ42_12845; L-asparaginase / beta-aspartyl-peptidase: BIZ42_12940.
3-Cyano-L-alanine => gamma-Glutamyl-beta-cyanoalanine. 3-Cyano-L-alanine + L-Glutamate <=> gamma-Glutamyl-beta-cyanoalanine + H2O (R03970, EC 2.3.2.2). Catalysed by gamma-glutamyltranspeptidase / glutathione hydrolase: BIZ42_06105, BIZ42_17055.
3-Aminopropiononitrile => gamma-Glutamyl-beta-aminopropiononitrile. 3-Aminopropiononitrile + L-Glutamate <=> gamma-Glutamyl-beta-aminopropiononitrile + H2O (R03971, EC 2.3.2.2). Catalysed by gamma-glutamyltranspeptidase / glutathione hydrolase: BIZ42_06105, BIZ42_17055.
Dhurrin => (S)-4-Hydroxymandelonitrile. Dhurrin + H2O <=> (S)-4-Hydroxymandelonitrile + beta-D-Glucose (R10035, EC 3.2.1.21). Catalysed by beta-glucosidase: BIZ42_01270, BIZ42_07870, BIZ42_11255, BIZ42_16895.
Glycine <=> L-Serine. 5,10-Methylenetetrahydrofolate + Glycine + H2O <=> Tetrahydrofolate + L-Serine (R00945, EC 2.1.2.1). Catalysed by glycine hydroxymethyltransferase: glyA (BIZ42_12220).
Prunasin => Mandelonitrile. Prunasin + H2O <=> Mandelonitrile + D-Glucose (R02558, EC 3.2.1.21). Catalysed by beta-glucosidase: BIZ42_01270, BIZ42_07870, BIZ42_11255, BIZ42_16895.
Amygdalin => Prunasin. Prunasin + D-Glucose <=> Amygdalin + H2O (R02985, EC 3.2.1.21). Catalysed by beta-glucosidase: BIZ42_01270, BIZ42_07870, BIZ42_11255, BIZ42_16895.
Lotaustralin => (2R)-2-Hydroxy-2-methylbutanenitrile. Lotaustralin + H2O <=> (2R)-2-Hydroxy-2-methylbutanenitrile + beta-D-Glucose (R10039, EC 3.2.1.21). Catalysed by beta-glucosidase: BIZ42_01270, BIZ42_07870, BIZ42_11255, BIZ42_16895.
Linamarin => Acetone cyanohydrin. Linamarin + H2O <=> Acetone cyanohydrin + beta-D-Glucose (R10040, EC 3.2.1.21). Catalysed by beta-glucosidase: BIZ42_01270, BIZ42_07870, BIZ42_11255, BIZ42_16895.
